One subsystem of SRR9219937.asm1 (Gibbons-Lab/2021_microbiome_course_data), a genome-scale metabolic model of an organism or community that the file does not name: 10 reactions and 12 genes.
The model file names no subsystems; reactions are grouped by the subsystem or pathway that their identifiers have in BiGG, VMH, KEGG or MetaCyc, so a group may be only a fragment of its pathway.

- Acetyl-CoA + Decanoyl CoA <=> 3-Oxododecanoyl-CoA + Coenzyme A in the cytosol. Acetyl CoA C acyltransferase  decanoyl CoA (EC 2.3.1.16), encoded by k141_83_75.
- Acetyl-CoA + Dodecanoyl CoA n C120CoA <=> 3-Oxotetradecanoyl-CoA + Coenzyme A in the cytosol. Acetyl CoA C acyltransferase  dodecanoyl CoA, encoded by k141_83_75.
- Decanoyl CoA + Nicotinamide adenine dinucleotide <=> Trans-Dec-2-enoyl-CoA + H+ + Nicotinamide adenine dinucleotide - reduced in the cytosol. Acyl CoA dehydrogenase  decanoyl CoA (EC 1.3.99.3), encoded by k141_196_106.
- Dodecanoyl CoA n C120CoA + Nicotinamide adenine dinucleotide <=> H+ + Nicotinamide adenine dinucleotide - reduced + Trans Dodec 2 enoyl CoA in the cytosol. Acyl CoA dehydrogenase  dodecanoyl CoA, encoded by k141_196_106.
- (S)-3-Hydroxydodecanoyl-CoA <=> H2O + Trans Dodec 2 enoyl CoA in the cytosol. 3 hydroxyacyl CoA dehydratase  3 hydroxydodecanoyl CoA (EC 4.2.1.17, 4.2.1.74), encoded by k141_207_24.
- Nicotinamide adenine dinucleotide + Palmitoyl-CoA (n-C16:0CoA) <=> H+ + Trans-Hexadec-2-enoyl-CoA + Nicotinamide adenine dinucleotide - reduced in the cytosol. Acyl-CoA dehydrogenase (hexadecanoyl-CoA), encoded by k141_196_106 or k141_213_37.
- Acetoacetyl-CoA + H+ + Nicotinamide adenine dinucleotide - reduced <=> S 3 Hydroxybutyryl CoA + Nicotinamide adenine dinucleotide in the cytosol. 3 hydroxyacyl CoA dehydrogenase  acetoacetyl CoA (EC 1.1.1.35), encoded by k141_207_26.
- S 3 Hydroxybutyryl CoA <=> Crotonoyl-CoA + H2O in the cytosol. 3 hydroxyacyl CoA dehydratase  3 hydroxybutanoyl CoA (EC 4.2.1.150, 4.2.1.17, 4.2.1.55), encoded by k141_207_24.
- 3-Hydroxy-2-methylpropanoate + Nicotinamide adenine dinucleotide => H+ + S Methylmalonate semialdehyde + Nicotinamide adenine dinucleotide - reduced in the cytosol. 3 hydroxyacyl CoA dehydrogenase, encoded by k141_207_26.
- Acetyl-CoA + 17 H+ + 6 Malonyl CoA + 12 Nicotinamide adenine dinucleotide phosphate - reduced => 6 CO2 + 7 Coenzyme A + 5 H2O + 12 Nicotinamide adenine dinucleotide phosphate + Tetradecanoate (n-C14:0) in the cytosol. B-ketoacyl synthetase (n-C14:0) (EC 2.3.1.41), encoded by (k141_159_41 and k141_84_46 and k141_84_48 and k141_84_49 and k141_84_50) or (k141_102_48 and k141_196_243 and k141_84_46 and k141_84_48 and k141_84_49 and k141_84_50).

Genes: k141_83_75, k141_196_106, k141_213_37, k141_207_24, k141_207_26, k141_159_41, k141_84_46, k141_84_48, k141_84_49, k141_84_50, k141_102_48, k141_196_243

Subsystem: Lipids